AGORA2 Enterococcus faecium E2560: Vitamin B2 metabolism
Organism: Enterococcus faecium E2560
4 reactions and 7 genes.

- 4 Fe2+ + 4 proton + O2 → 4 Fe3+ + 2 Water in the cytosol. Ferroxidase (EC 1.16.3.1), encoded by OM7_RS20930 or OM7_RS12930 or OM7_RS13930. MetaNetX MNXR2250.
- ATP + GTP → AMP + Guanosine 3-diphosphate 5-triphosphate + proton in the cytosol. GTP diphosphokinase (EC 2.7.6.5), encoded by (OM7_RS22280 or OM7_RS18515) or OM7_RS18395. MetaNetX MNXR69192.
- ATP + Riboflavin → ADP + FMN + proton in the cytosol. Riboflavin Kinase (EC 2.7.1.26), encoded by 1138933.3.510_17_19.peg. KEGG R00549; MetaNetX MNXR103429.
- ATP + FMN + proton → Flavin adenine dinucleotide oxidized + Diphosphate in the cytosol. FMN Adenylyltransferase (EC 2.7.7.2), encoded by 1138933.3.510_17_19.peg. Rhea 17240; KEGG R00161; MetaNetX MNXR95501.